AGORA2 Cutibacterium acnes HL053PA1: Bile acid metabolism
Organism: Cutibacterium acnes HL053PA1
3 reactions and 3 genes.

1. 7alpha,12alpha-dihydroxy-3-oxochol-4-enoate hydro-lyase
   7alpha,12alpha-Dihydroxy-3-oxochol-4-enoate ⇌ H2O + 12alpha-Hydroxy-3-oxochola-4,6-dienoate  (cytosol)
   Genes: WP_002520086.1

2. Glycodeoxycholate hydrolysis by bile salt hydrolase (EC 3.5.1.24)
   Glycodeoxycholic Acid + H2O → deoxycholic acid + Glycine + H+  (extracellular space)
   Genes: WP_002519882.1 or WP_002520416.1

3. Taurodeoxycholate hydrolysis by bile salt hydrolase (EC 3.5.1.24)
   H2O + Taurodeoxycholic acid → deoxycholic acid + Taurine  (extracellular space)
   Genes: WP_002520416.1 or WP_002519882.1